Microbial metabolism in diverse environments - Aureibaculum algae (part 1 of 2)
KEGG pathway fbe01120
Organism: Aureibaculum algae (Prokaryotes > Bacteria > Bacteroidota > Aureibaculum)
The steps and any description are KEGG's general ones. This genome's genes are matched to them by orthology.
Class: Pathway map

Pentose phosphate pathway, non-oxidative phase, fructose-6P => ribose-5P (module M00007, complete in this genome):
(1) D-Fructose 6-phosphate + D-Glyceraldehyde 3-phosphate <=> D-Erythrose 4-phosphate + D-Xylulose 5-phosphate (R01067, EC 2.2.1.1). Catalysed by transketolase: FF125_03895.
(2) D-Erythrose 4-phosphate + D-Fructose 6-phosphate <=> Sedoheptulose 7-phosphate + D-Glyceraldehyde 3-phosphate. Sedoheptulose 7-phosphate + D-Glyceraldehyde 3-phosphate <=> D-Erythrose 4-phosphate + D-Fructose 6-phosphate (R08575, EC 2.2.1.2). Catalysed by transaldolase: fsa (FF125_03900), fsa (FF125_07305).
(3) Sedoheptulose 7-phosphate + D-Glyceraldehyde 3-phosphate <=> D-Ribose 5-phosphate + D-Xylulose 5-phosphate (R01641, EC 2.2.1.1). Catalysed by transketolase: FF125_03895.
(4) D-Xylulose 5-phosphate <=> D-Ribulose 5-phosphate. D-Ribulose 5-phosphate <=> D-Xylulose 5-phosphate (R01529, EC 5.1.3.1). Catalysed by ribulose-phosphate 3-epimerase: FF125_20415.
(5) D-Ribulose 5-phosphate <=> D-Ribose 5-phosphate. D-Ribose 5-phosphate <=> D-Ribulose 5-phosphate (R01056, EC 5.3.1.6). Catalysed by ribose 5-phosphate isomerase B: rpiB (FF125_21640).

Galacturonate degradation, bacteria, galacturonate => pyruvate + glyceraldehyde-3P (module M00631, complete in this genome):
(1) D-Galacturonate <=> D-Tagaturonate (R01983, EC 5.3.1.12). Catalysed by glucuronate isomerase: uxaC (FF125_19685).
(2) D-Tagaturonate <=> D-Altronate. D-Altronate + NAD+ <=> D-Tagaturonate + NADH + H+ (R02555, EC 1.1.1.58). Catalysed by tagaturonate reductase: FF125_18495.
(3) D-Altronate <=> 2-Dehydro-3-deoxy-D-gluconate. D-Altronate <=> 2-Dehydro-3-deoxy-D-gluconate + H2O (R01540, EC 4.2.1.7). Catalysed by altronate hydrolase: FF125_18490.
(4) 2-Dehydro-3-deoxy-D-gluconate <=> 2-Dehydro-3-deoxy-6-phospho-D-gluconate. ATP + 2-Dehydro-3-deoxy-D-gluconate <=> ADP + 2-Dehydro-3-deoxy-6-phospho-D-gluconate (R01541, EC 2.7.1.45). Catalysed by 2-dehydro-3-deoxygluconokinase: FF125_18480, FF125_19595.
(5) 2-Dehydro-3-deoxy-6-phospho-D-gluconate <=> Pyruvate + D-Glyceraldehyde 3-phosphate. 2-Dehydro-3-deoxy-6-phospho-D-gluconate <=> D-Glyceraldehyde 3-phosphate + Pyruvate (R05605, EC 4.1.2.14). Catalysed by 2-dehydro-3-deoxyphosphogluconate aldolase / (4S)-4-hydroxy-2-oxoglutarate aldolase: eda (FF125_18225), FF125_18485, FF125_19580.

Phosphate acetyltransferase-acetate kinase pathway, acetyl-CoA => acetate (module M00579, complete in this genome):
(1) Acetyl-CoA <=> Acetyl phosphate. Acetyl-CoA + Orthophosphate <=> CoA + Acetyl phosphate (R00230, EC 2.3.1.8). Catalysed by phosphate acetyltransferase: FF125_12250.
(2) Acetyl phosphate <=> Acetate. ATP + Acetate <=> ADP + Acetyl phosphate (R00315, EC 2.7.2.1). Catalysed by acetate kinase: FF125_12255.

CAM (Crassulacean acid metabolism), dark (module M00168, complete in this genome):
(1) Phosphoenolpyruvate + CO2 <=> Oxaloacetate. Orthophosphate + Oxaloacetate <=> H2O + Phosphoenolpyruvate + CO2 (R00345, EC 4.1.1.31). Catalysed by phosphoenolpyruvate carboxylase: FF125_00955, FF125_16815.
(2) Oxaloacetate <=> (S)-Malate. (S)-Malate + NAD+ <=> Oxaloacetate + NADH + H+ (R00342, EC 1.1.1.37). Catalysed by malate dehydrogenase: FF125_20225.

CAM (Crassulacean acid metabolism), light (module M00169, complete in this genome):
(1) (S)-Malate <=> Pyruvate + CO2. (S)-Malate + NADP+ <=> Pyruvate + CO2 + NADPH + H+ (R00216, EC 1.1.1.40). Catalysed by malate dehydrogenase (oxaloacetate-decarboxylating)(NADP+): FF125_03425.
(2) Pyruvate <=> Phosphoenolpyruvate. ATP + Pyruvate + Orthophosphate <=> AMP + Phosphoenolpyruvate + Diphosphate (R00206, EC 2.7.9.1). Catalysed by pyruvate, orthophosphate dikinase: FF125_16820.

Reductive pentose phosphate cycle (Calvin cycle) (module M00165, partly present):
(1) CO2 + D-Ribulose 1,5-bisphosphate <=> 3-Phospho-D-glycerate. Reaction R00024. No gene is listed for this step.
(2) 3-Phospho-D-glycerate <=> 3-Phospho-D-glyceroyl phosphate. ATP + 3-Phospho-D-glycerate <=> ADP + 3-Phospho-D-glyceroyl phosphate (R01512, EC 2.7.2.3). Catalysed by phosphoglycerate kinase: FF125_00865.
(3) 3-Phospho-D-glyceroyl phosphate <=> D-Glyceraldehyde 3-phosphate. D-Glyceraldehyde 3-phosphate + Orthophosphate + NAD+ <=> 3-Phospho-D-glyceroyl phosphate + NADH + H+ (R01061, EC 1.2.1.12). Catalysed by glyceraldehyde 3-phosphate dehydrogenase (phosphorylating): gap (FF125_05240), FF125_07250.
(4) D-Glyceraldehyde 3-phosphate <=> Glycerone phosphate (R01015, EC 5.3.1.1). Catalysed by triosephosphate isomerase (TIM): FF125_19730.
(5) D-Glyceraldehyde 3-phosphate + Glycerone phosphate <=> D-Fructose 1,6-bisphosphate. D-Fructose 1,6-bisphosphate <=> Glycerone phosphate + D-Glyceraldehyde 3-phosphate (R01068, EC 4.1.2.13). Catalysed by fructose-bisphosphate aldolase, class II: fbaA (FF125_20445).
(6) D-Fructose 1,6-bisphosphate <=> D-Fructose 6-phosphate. D-Fructose 1,6-bisphosphate + H2O <=> D-Fructose 6-phosphate + Orthophosphate (R00762, EC 3.1.3.11). Catalysed by fructose-1,6-bisphosphatase I: FF125_01790.
(7) D-Fructose 6-phosphate + D-Glyceraldehyde 3-phosphate <=> D-Erythrose 4-phosphate + D-Xylulose 5-phosphate. Reaction R01067 (FF125_03895), as in step 1 of module M00007.
(8) D-Erythrose 4-phosphate + Glycerone phosphate <=> Sedoheptulose 1,7-bisphosphate. Sedoheptulose 1,7-bisphosphate <=> Glycerone phosphate + D-Erythrose 4-phosphate (R01829, EC 4.1.2.13). Catalysed by fructose-bisphosphate aldolase, class II: fbaA.
(9) From the product of step 7: D-Erythrose 4-phosphate + D-Fructose 6-phosphate <=> Sedoheptulose 7-phosphate + D-Glyceraldehyde 3-phosphate. Reaction R08575 (fsa), as in step 2 of module M00007.
(10) From the product of step 8: Sedoheptulose 1,7-bisphosphate <=> Sedoheptulose 7-phosphate. Reaction R01845. No gene is listed for this step.
(11) Sedoheptulose 7-phosphate + D-Glyceraldehyde 3-phosphate <=> D-Ribose 5-phosphate + D-Xylulose 5-phosphate. Reaction R01641 (FF125_03895), as in step 3 of module M00007.
(12) D-Ribose 5-phosphate <=> D-Ribulose 5-phosphate. Reaction R01056 (rpiB), as in step 5 of module M00007.
(13) From the product of step 11: D-Xylulose 5-phosphate <=> D-Ribulose 5-phosphate. Reaction R01529 (FF125_20415), as in step 4 of module M00007.
(14) D-Ribulose 5-phosphate <=> D-Ribulose 1,5-bisphosphate. Reaction R01523. No gene is listed for this step.

Reductive citrate cycle (Arnon-Buchanan cycle) (module M00173, partly present):
(1) Acetyl-CoA <=> Pyruvate. Reaction R01196 or R10866. No gene is listed for this step.
(2) Pyruvate <=> Phosphoenolpyruvate. Reaction R00206 (FF125_16820), as in step 2 of module M00169.
(3) Phosphoenolpyruvate <=> Oxaloacetate. Reaction R00345 (FF125_00955, FF125_16815), as in step 1 of module M00168.
(4) Oxaloacetate <=> (S)-Malate. Reaction R00342 (FF125_20225), as in step 2 of module M00168.
(5) (S)-Malate <=> Fumarate. (S)-Malate <=> Fumarate + H2O (R01082, EC 4.2.1.2). Catalysed by fumarate hydratase, class II: fumC (FF125_14890).
(6) Fumarate <=> Succinate. Quinone + Succinate <=> Hydroquinone + Fumarate (R02164, EC 1.3.5.1). Catalysed by succinate dehydrogenase flavoprotein subunit: FF125_20555; succinate dehydrogenase iron-sulfur subunit: FF125_20550; succinate dehydrogenase cytochrome b subunit: FF125_20560.
(7) Succinate <=> Succinyl-CoA. ATP + Succinate + CoA <=> ADP + Orthophosphate + Succinyl-CoA (R00405, EC 6.2.1.5). Catalysed by succinyl-CoA synthetase alpha subunit: sucD (FF125_12465); succinyl-CoA synthetase beta subunit: sucC (FF125_10475).
(8) Succinyl-CoA <=> 2-Oxoglutarate. Reaction R01197. No gene is listed for this step.
(9) 2-Oxoglutarate <=> Isocitrate. Isocitrate + NADP+ <=> 2-Oxoglutarate + CO2 + NADPH + H+ (R00267, EC 1.1.1.42). Catalysed by isocitrate dehydrogenase: FF125_07145.
(10) Isocitrate <=> cis-Aconitate. Isocitrate <=> cis-Aconitate + H2O (R01900, EC 4.2.1.3). Catalysed by aconitate hydratase A / 2-methylisocitrate dehydratase: FF125_19715.
(11) cis-Aconitate <=> Citrate. Citrate <=> cis-Aconitate + H2O (R01325, EC 4.2.1.3). Catalysed by aconitate hydratase A / 2-methylisocitrate dehydratase: FF125_19715.
(12) Citrate <=> (3S)-Citryl-CoA. Reaction R01322. No gene is listed for this step.
(13) (3S)-Citryl-CoA <=> Oxaloacetate + Acetyl-CoA. Reaction R00354. No gene is listed for this step.

Pentose phosphate pathway (Pentose phosphate cycle) (module M00004, partly present):
(1) beta-D-Glucose 6-phosphate <=> D-Glucono-1,5-lactone 6-phosphate. Reaction R02736 or R10907. No gene is listed for this step.
(2) D-Glucono-1,5-lactone 6-phosphate <=> 6-Phospho-D-gluconate. D-Glucono-1,5-lactone 6-phosphate + H2O <=> 6-Phospho-D-gluconate (R02035, EC 3.1.1.31). Catalysed by 6-phosphogluconolactonase: FF125_07310, FF125_18885.
(3) 6-Phospho-D-gluconate <=> D-Ribulose 5-phosphate. Reaction R01528 or R10221. No gene is listed for this step.
(4) D-Ribulose 5-phosphate <=> D-Xylulose 5-phosphate. Reaction R01529 (FF125_20415), as in step 4 of module M00007.
(5) From the product of step 3: D-Ribulose 5-phosphate <=> D-Ribose 5-phosphate. Reaction R01056 (rpiB), as in step 5 of module M00007.
(6) D-Ribose 5-phosphate + D-Xylulose 5-phosphate <=> Sedoheptulose 7-phosphate + D-Glyceraldehyde 3-phosphate. Reaction R01641 (FF125_03895), as in step 3 of module M00007.
(7) Sedoheptulose 7-phosphate + D-Glyceraldehyde 3-phosphate <=> D-Erythrose 4-phosphate + D-Fructose 6-phosphate. Reaction R08575 (fsa), as in step 2 of module M00007.
(8) D-Erythrose 4-phosphate + D-Xylulose 5-phosphate <=> D-Fructose 6-phosphate + D-Glyceraldehyde 3-phosphate. Reaction R01067 (FF125_03895), as in step 1 of module M00007.
(9) D-Fructose 6-phosphate <=> alpha-D-Glucose 6-phosphate. alpha-D-Glucose 6-phosphate <=> D-Fructose 6-phosphate (R13199, EC 5.3.1.9). Catalysed by glucose-6-phosphate isomerase: FF125_21040.
(10) alpha-D-Glucose 6-phosphate <=> beta-D-Glucose 6-phosphate (R02739, EC 5.3.1.9). Catalysed by glucose-6-phosphate isomerase: FF125_21040.

Assimilatory sulfate reduction, sulfate => H2S (module M00176, partly present):
(1) Sulfate <=> Adenylyl sulfate. ATP + Sulfate <=> Diphosphate + Adenylyl sulfate (R00529, EC 2.7.7.4). Catalysed by sulfate adenylyltransferase subunit 1: FF125_19165; sulfate adenylyltransferase subunit 2: cysD (FF125_19170).
(2) Adenylyl sulfate <=> 3'-Phosphoadenylyl sulfate. Reaction R00509. No gene is listed for this step.
(3) 3'-Phosphoadenylyl sulfate <=> Sulfite. Thioredoxin + 3'-Phosphoadenylyl sulfate <=> Thioredoxin disulfide + Sulfite + Adenosine 3',5'-bisphosphate (R02021, EC 1.8.4.8). Catalysed by phosphoadenosine phosphosulfate reductase: FF125_19175.
(4) Sulfite <=> Hydrogen sulfide. Hydrogen sulfide + 3 NADP+ + 3 H2O <=> Sulfite + 3 NADPH + 3 H+ (R00858, EC 1.8.1.2). Catalysed by sulfite reductase (NADPH) flavoprotein alpha-component: FF125_01060. Alternatively: Hydrogen sulfide + 6 Oxidized ferredoxin + 3 H2O <=> Sulfite + 6 Reduced ferredoxin + 6 H+ (R00859, EC 1.8.7.1). Catalysed by sulfite reductase (ferredoxin): FF125_19160.

Assimilatory nitrate reduction, nitrate => ammonia (module M00531, partly present):
(1) Nitrate <=> Nitrite. Nitrite + H2O + 2 Oxidized ferredoxin <=> Nitrate + 2 Reduced ferredoxin (R00791, EC 1.7.7.2). Catalysed by ferredoxin-nitrate reductase: FF125_19760.
(2) Nitrite <=> Ammonia. Ammonia + 3 NAD+ + 2 H2O <=> Nitrite + 3 NADH + 3 H+ (R00787, EC 1.7.1.15). Catalysed by nitrite reductase (NADH) large subunit: nirB (FF125_19785); nitrite reductase (NADH) small subunit: nirD (FF125_19790).

Further reactions:
* Acetyl-CoA <=> Malonyl-CoA. ATP + Acetyl-CoA + HCO3- <=> ADP + Orthophosphate + Malonyl-CoA (R00742, EC 6.4.1.2). Catalysed by acetyl-CoA carboxylase, biotin carboxylase subunit: accC (FF125_01450), accC (FF125_05140); acetyl-CoA carboxylase carboxyl transferase subunit alpha: FF125_12405; acetyl-CoA carboxylase carboxyl transferase subunit beta: accD (FF125_20440); acetyl-CoA carboxylase biotin carboxyl carrier protein: accB (FF125_01445).
* Propenoyl-CoA <=> Propanoyl-CoA. Propanoyl-CoA + NADP+ <=> Propenoyl-CoA + NADPH + H+ (R00919, EC 1.3.1.-). Catalysed by acrylyl-CoA reductase (NADPH): FF125_06195.
* Propanoyl-CoA <=> (S)-Methylmalonyl-CoA. ATP + Propanoyl-CoA + HCO3- <=> ADP + Orthophosphate + (S)-Methylmalonyl-CoA (R01859, EC 6.4.1.3). Catalysed by propionyl-CoA carboxylase beta subunit: FF125_05135.
* (S)-Methylmalonyl-CoA <=> (R)-Methylmalonyl-CoA. (R)-Methylmalonyl-CoA <=> (S)-Methylmalonyl-CoA (R02765, EC 5.1.99.1). Catalysed by methylmalonyl-CoA/ethylmalonyl-CoA epimerase: mce (FF125_16430), mce (FF125_19345).
* (R)-Methylmalonyl-CoA <=> Succinyl-CoA (R00833, EC 5.4.99.2). Catalysed by methylmalonyl-CoA mutase: FF125_16020, scpA (FF125_16395), FF125_16400.
* (S)-3-Hydroxybutanoyl-CoA <=> Acetoacetyl-CoA. (S)-3-Hydroxybutanoyl-CoA + NAD+ <=> Acetoacetyl-CoA + NADH + H+ (R01975, EC 1.1.1.35). Catalysed by 3-hydroxyacyl-CoA dehydrogenase: FF125_09045; 3-hydroxyacyl-CoA dehydrogenase: FF125_05340.
* Acetoacetyl-CoA <=> Acetyl-CoA. 2 Acetyl-CoA <=> CoA + Acetoacetyl-CoA (R00238, EC 2.3.1.16, 2.3.1.9). Catalysed by acetyl-CoA C-acetyltransferase: FF125_12310; acetyl-CoA acyltransferase: FF125_05335.
* 2-Hydroxymuconate semialdehyde <=> 2-Hydroxymuconate. 2-Hydroxymuconate semialdehyde + NAD+ + H2O <=> 2-Hydroxymuconate + NADH + H+ (R02762, EC 1.2.1.85). Catalysed by aminomuconate-semialdehyde/2-hydroxymuconate-6-semialdehyde dehydrogenase: FF125_14715.
* 2-Hydroxy-5-methyl-cis,cis-muconic semialdehyde <=> 2-Hydroxy-5-methyl-cis,cis-muconate. 2-Hydroxy-5-methyl-cis,cis-muconic semialdehyde + NAD+ + H2O <=> 2-Hydroxy-5-methyl-cis,cis-muconate + NADH + H+ (R05353, EC 1.2.1.85). Catalysed by aminomuconate-semialdehyde/2-hydroxymuconate-6-semialdehyde dehydrogenase: FF125_14715.
* (2S)-Ethylmalonyl-CoA <=> (2R)-Ethylmalonyl-CoA (R09979, EC 5.1.99.1). Catalysed by methylmalonyl-CoA/ethylmalonyl-CoA epimerase: mce.
* Oxaloacetate + Acetyl-CoA <=> Citrate. Citrate + CoA <=> Acetyl-CoA + H2O + Oxaloacetate (R00351, EC 2.3.3.1). Catalysed by citrate synthase: FF125_16940.
* Isocitrate <=> Oxalosuccinate. Isocitrate + NADP+ <=> Oxalosuccinate + NADPH + H+ (R01899, EC 1.1.1.42). Catalysed by isocitrate dehydrogenase: FF125_07145.
* Oxalosuccinate <=> 2-Oxoglutarate. Oxalosuccinate <=> 2-Oxoglutarate + CO2 (R00268, EC 1.1.1.42). Catalysed by isocitrate dehydrogenase: FF125_07145.
* 2-Oxoglutarate <=> L-Glutamate. L-Glutamate + NADP+ + H2O <=> 2-Oxoglutarate + Ammonia + NADPH + H+ (R00248, EC 1.4.1.13, 1.4.1.4). Catalysed by glutamate dehydrogenase (NADP+): FF125_04390, FF125_04400; glutamate synthase (NADPH) large chain: gltB (FF125_15385); glutamate synthase (NADPH) small chain: FF125_15390.
* 5-Oxopentanoate <=> Glutarate. 5-Oxopentanoate + NAD+ + H2O <=> Glutarate + NADH + H+ (R02401, EC 1.2.1.20). Catalysed by succinate-semialdehyde dehydrogenase / glutarate-semialdehyde dehydrogenase: FF125_03880, FF125_09030, FF125_11900.
* Glutaryl-CoA <=> Crotonoyl-CoA. Glutaryl-CoA + Electron-transferring flavoprotein <=> Crotonoyl-CoA + Reduced electron-transferring flavoprotein + CO2 (R02488, EC 1.3.8.6). Catalysed by glutaryl-CoA dehydrogenase: FF125_00655.
* L-2-Aminoadipate 6-semialdehyde <=> L-2-Aminoadipate (R13037). Catalysed by L-aminoadipate-semialdehyde dehydrogenase: FF125_21520.
* Glycine <=> L-Serine. 5,10-Methylenetetrahydrofolate + Glycine + H2O <=> Tetrahydrofolate + L-Serine (R00945, EC 2.1.2.1). Catalysed by glycine hydroxymethyltransferase: FF125_11985.
* D-Glycerate <=> 2-Phospho-D-glycerate. D-Glycerate + ATP <=> 2-Phospho-D-glycerate + ADP (R08572, EC 2.7.1.165). Catalysed by glycerate 2-kinase: FF125_09340.
* 2-Phospho-D-glycerate <=> Phosphoenolpyruvate. 2-Phospho-D-glycerate <=> Phosphoenolpyruvate + H2O (R00658, EC 4.2.1.11). Catalysed by enolase 1/2/3: FF125_16945.
* Phenylacetic acid <=> Phenylacetyl-CoA. ATP + Phenylacetic acid + CoA <=> AMP + Diphosphate + Phenylacetyl-CoA (R02539, EC 6.2.1.30). Catalysed by phenylacetate-CoA ligase: FF125_14280.
* Phenylacetyl-CoA <=> 2-(1,2-Epoxy-1,2-dihydrophenyl)acetyl-CoA. Phenylacetyl-CoA + Oxygen + NADPH + H+ <=> 2-(1,2-Epoxy-1,2-dihydrophenyl)acetyl-CoA + H2O + NADP+ (R09838, EC 1.14.13.149). Catalysed by ring-1,2-phenylacetyl-CoA epoxidase subunit PaaE: FF125_19475.
* (3S)-3-Hydroxyadipyl-CoA <=> 3-Oxoadipyl-CoA. (3S)-3-Hydroxyadipyl-CoA + NAD+ <=> 3-Oxoadipyl-CoA + NADH + H+ (R06941, EC 1.1.1.157, 1.1.1.35). Catalysed by 3-hydroxyacyl-CoA dehydrogenase: FF125_09045; 3-hydroxybutyryl-CoA dehydrogenase: FF125_09045, FF125_14125.
* 3-Oxoadipyl-CoA <=> Succinyl-CoA. Succinyl-CoA + Acetyl-CoA <=> CoA + 3-Oxoadipyl-CoA (R00829, EC 2.3.1.16). Catalysed by acetyl-CoA acyltransferase: FF125_05335.
* Coenzyme M 7-mercaptoheptanoylthreonine-phosphate heterodisulfide <=> Coenzyme B + Coenzyme M. Coenzyme M 7-mercaptoheptanoylthreonine-phosphate heterodisulfide + Dihydromethanophenazine <=> Coenzyme B + Coenzyme M + Methanophenazine (R04540, EC 1.8.98.1). Catalysed by heterodisulfide reductase subunit D: FF125_13975.
* Acetate <=> Acetyl-CoA. ATP + Acetate + CoA <=> AMP + Diphosphate + Acetyl-CoA (R00235, EC 6.2.1.1). Catalysed by acetyl-CoA synthetase: FF125_00815, acs (FF125_16755).
* Formate + Tetrahydrofolate <=> 10-Formyltetrahydrofolate. Tetrahydrofolate + Formate + ATP <=> ADP + Orthophosphate + 10-Formyltetrahydrofolate (R00943, EC 6.3.4.3). Catalysed by formate--tetrahydrofolate ligase: FF125_20240.
* 10-Formyltetrahydrofolate <=> 5,10-Methenyltetrahydrofolate. 5,10-Methenyltetrahydrofolate + H2O <=> 10-Formyltetrahydrofolate + H+ (R01655, EC 3.5.4.9). Catalysed by methylenetetrahydrofolate dehydrogenase (NADP+) / methenyltetrahydrofolate cyclohydrolase: FF125_15725.
* 5,10-Methenyltetrahydrofolate <=> 5,10-Methylenetetrahydrofolate. 5,10-Methylenetetrahydrofolate + NADP+ <=> 5,10-Methenyltetrahydrofolate + NADPH (R01220, EC 1.5.1.5). Catalysed by methylenetetrahydrofolate dehydrogenase (NADP+) / methenyltetrahydrofolate cyclohydrolase: FF125_15725.
* 5,10-Methylenetetrahydrofolate <=> 5-Methyltetrahydrofolate. 5-Methyltetrahydrofolate + NAD+ <=> 5,10-Methylenetetrahydrofolate + NADH + H+ (R07168, EC 1.5.1.54). Catalysed by methylenetetrahydrofolate reductase (NADH): metF (FF125_19105).
* (2R)-3-Sulfolactate <=> 3-Sulfopyruvate. (2R)-3-Sulfolactate + NAD+ <=> 3-Sulfopyruvate + NADH + H+ (R07136, EC 1.1.1.37). Catalysed by malate dehydrogenase: FF125_20225.
* D-Galactonate <=> 2-Dehydro-3-deoxy-D-galactonate. D-Galactonate <=> 2-Dehydro-3-deoxy-D-galactonate + H2O (R03033, EC 4.2.1.6). Catalysed by galactonate dehydratase: FF125_03820.
* L-Aspartate <=> 4-Phospho-L-aspartate. ATP + L-Aspartate <=> ADP + 4-Phospho-L-aspartate (R00480, EC 2.7.2.4). Catalysed by aspartate kinase: FF125_01800, FF125_01815; bifunctional aspartokinase / homoserine dehydrogenase 1: thrA (FF125_12665), thrA (FF125_19200).
* 4-Phospho-L-aspartate <=> L-Aspartate 4-semialdehyde. L-Aspartate 4-semialdehyde + Orthophosphate + NADP+ <=> 4-Phospho-L-aspartate + NADPH + H+ (R02291, EC 1.2.1.11). Catalysed by aspartate-semialdehyde dehydrogenase: FF125_04775.
* L-Ribulose 5-phosphate <=> D-Xylulose 5-phosphate (R05850, EC 5.1.3.4). Catalysed by L-ribulose-5-phosphate 4-epimerase: FF125_04245.
* D-Fructose 6-phosphate <=> D-Fructose 1,6-bisphosphate. ATP + D-Fructose 6-phosphate <=> ADP + D-Fructose 1,6-bisphosphate (R00756, EC 2.7.1.11). Catalysed by 6-phosphofructokinase 1: pfkA (FF125_05235); ATP-dependent phosphofructokinase / diphosphate-dependent phosphofructokinase: FF125_19585.
* Oxaloacetate <=> Phosphoenolpyruvate. ATP + Oxaloacetate <=> ADP + Phosphoenolpyruvate + CO2 (R00341, EC 4.1.1.49). Catalysed by phosphoenolpyruvate carboxykinase (ATP): pckA (FF125_04415), pckA (FF125_20720).
* 2-Oxo-2,3-dihydrofuran-5-acetate <=> 3-Oxoadipate. 2-Oxo-2,3-dihydrofuran-5-acetate + H2O <=> 3-Oxoadipate (R02991, EC 3.1.1.24). Catalysed by 3-oxoadipate enol-lactonase: FF125_00065.
* Nitrite <=> Ammonia. Ammonia + 2 H2O + 6 Ferricytochrome c <=> Nitrite + 6 Ferrocytochrome c + 6 H+ (R05712, EC 1.7.2.2). Catalysed by nitrite reductase (cytochrome c-552): nrfA (FF125_17920); cytochrome c nitrite reductase small subunit: nrfH (FF125_17925).
* (Z)-But-2-ene-1,2,3-tricarboxylate <=> (2S,3R)-3-Hydroxybutane-1,2,3-tricarboxylate. (2S,3R)-3-Hydroxybutane-1,2,3-tricarboxylate <=> (Z)-But-2-ene-1,2,3-tricarboxylate + H2O (R04425, EC 4.2.1.99). Catalysed by aconitate hydratase A / 2-methylisocitrate dehydratase: FF125_19715.
* Nitrous oxide <=> Nitrogen. Nitrogen + 2 Ferricytochrome c + H2O <=> Nitrous oxide + 2 Ferrocytochrome c + 2 H+ (R02804, EC 1.7.2.4). Catalysed by nitrous-oxide reductase: nosZ (FF125_13465).
* Acetaldehyde <=> Acetate. Acetaldehyde + NAD+ + H2O <=> Acetate + NADH + H+ (R00710, EC 1.2.1.3). Catalysed by aldehyde dehydrogenase (NAD+): FF125_13620.
